Lactobacillus kunkeei strain LAfl (Tjmoutinho/Lactobacillus): Arginine and proline metabolism
Organism: Apilactobacillus kunkeei
8 reactions and 4 genes.
The model file names no subsystems; reactions are grouped by the subsystem or pathway that their identifiers have in BiGG, VMH, KEGG or MetaCyc, so a group may be only a fragment of its pathway.

- ATP + L-Glutamate ⇌ ADP + L-Glutamyl 5-phosphate in the cytosol. ATP:L-glutamate 5-phosphotransferase (EC 2.7.2.11), encoded by 148814_._19_._peg_._1078.
- NADPH + H+ + L-Glutamyl 5-phosphate → NADP + Phosphate + L-Glutamate5-semialdehyde in the cytosol. L-glutamate-5-semialdehyde:NADP+ 5-oxidoreductase (phosphorylating) (EC 1.2.1.41), encoded by 148814_._19_._peg_._1079.
- L-Glutamate5-semialdehyde → H2O + H+ + 1-Pyrroline-5-carboxylate in the cytosol. L-glutamate 5-semialdehyde dehydratase (spontaneous), no gene assigned.
- L-Glutamate + L-Glutamate5-semialdehyde → 2-Oxoglutarate + Ornithine in the cytosol. L-Ornithine:2-oxo-acid aminotransferase (EC 2.6.1.13), no gene assigned.
- Ornithine + H+ → CO2 + Putrescine in the cytosol. L-ornithine carboxy-lyase (putrescine-forming) (EC 4.1.1.17), encoded by 148814_._19_._peg_._1151.
- H2O + NADP + gamma-glutamyl-gamma-butyraldehyde → NADPH + 2 H+ + gamma-Glutamyl-GABA in the cytosol. gamma-glutamyl-gamma aminobutyric acid dehydrogenase (EC 1.2.1.-), encoded by 148814_._19_._peg_._1145.
- H2O + NAD + 4-Aminobutanal → NADH + 2 H+ + GABA in the cytosol. 4-aminobutanal:NAD+ 1-oxidoreductase (EC 1.2.1.-, 1.2.1.19, 1.2.1.3), encoded by 148814_._19_._peg_._1145.
- H2O + NAD + gamma-glutamyl-gamma-butyraldehyde → NADH + 2 H+ + gamma-Glutamyl-GABA in the cytosol. rxn05126 (EC 1.2.1.-), encoded by 148814_._19_._peg_._1145.

Genes: 148814_._19_._peg_._1078, 148814_._19_._peg_._1151, 148814_._19_._peg_._1145, 148814_._19_._peg_._1079